Glutamate Metabolism in an organism or community that the file does not name
Subsystem of iTSA525 (Wheaties91/ctherm_tsacch_coculture), a genome-scale metabolic model of an organism or community that the file does not name. It holds 5 reactions and 7 genes.

reaction | equation | compartment | EC | gene rule | PMID
ALATA_L: L-alaninetransaminase | 2-Oxoglutarate + L-Alanine <=> L-Glutamate + Pyruvate | cytoplasm | 2.6.1.2 | aminotransferase_class_I_and_II_1857 | -
GLNS: glutaminesynthetase | ATP + L-Glutamate + Ammonium => H+ + ADP + Phosphate + L-Glutamine | cytoplasm | 6.3.1.2 | glutamine_synthetase,_type_I or glutamine_synthetase_catalytic_region | -
GLNTRS: Glutaminyl-tRNA synthetase | ATP + L-Glutamine + tRNA (Gln) => Diphosphate + AMP + L-Glutaminyl-tRNA(Gln) | cytoplasm | 6.1.1.18 | glutamyl__tRNA_synthetase_2093 | -
GLUSy: glutamatesynthase(NADPH) | H+ + 2-Oxoglutarate + Nicotinamide adenine dinucleotide phosphate - reduced + L-Glutamine => 2 L-Glutamate + Nicotinamide adenine dinucleotide phosphate | cytoplasm | 1.4.1.13 | ferredoxin__dependent_glutamate_synthase or glutamate_synthase_NADPH,_homotetrameric | -
GLUDy: glutamatedehydrogenase(NADP) | L-Glutamate + H2O + Nicotinamide adenine dinucleotide phosphate <=> H+ + 2-Oxoglutarate + Nicotinamide adenine dinucleotide phosphate - reduced + Ammonium | cytoplasm | 1.4.1.13, 1.4.1.4 | glutamate_synthase_NADPH,_homotetrameric or Glu/Leu/Phe/Val_dehydrogenase | -